blankName (SysBioChalmers/Yarrowia_Multifactor): Valine, leucine and isoleucine degradation
Organism: Yarrowia lipolytica CLIB122
6 reactions and 6 genes.

reaction | equation | compartment | EC | gene rule | PMID
yli0044: 4-methyl-2-oxopentanoate dehydrogenase | NAD [mitochondrion] + CoA [mitochondrion] + 4-methyl-2-oxopentanoate [mitochondrion] + 0.833323 prot_standard [cytoplasm] => 3-methylbutanoyl-CoA [mitochondrion] + NADH [mitochondrion] + CO2 [mitochondrion] | several | - | - | -
yli0047: 3-methylbutanoyl-CoA dehydrogenase; | 3-methylbutanoyl-CoA [mitochondrion] + FAD [mitochondrion] + 0.393288 prot_Q6C2U7 [cytoplasm] + 0.451557 prot_Q6C806 [cytoplasm] + 0.483988 prot_Q6C8C6 [cytoplasm] + 0.474633 prot_Q6C9S7 [cytoplasm] => 3-methylcrotonyl-CoA [mitochondrion] + FADH2 [mitochondrion] | several | - | YALI0D08690g and YALI0F05038g and YALI0D20768g and YALI0D23815g | -
yli0048: 3-methylcrotonyl-CoA carboxylase | 3-methylcrotonyl-CoA + bicarbonate + ATP => 3-methylglutaconyl-CoA + ADP + phosphate | mitochondrion | - | YALI0D12573g | -
yli0049: 3-methylglutaconyl-CoA dehydratase | 3-methylglutaconyl-CoA [mitochondrion] + H2O [mitochondrion] + 1.29724 prot_Q6CEM0 [cytoplasm] => 3-hydroxy-3-methylglutaryl-CoA [mitochondrion] | several | - | YALI0B14619g | -
yli0045: 3-methyl-2-oxopentanoate dehydrogenase | NAD [mitochondrion] + 3-methyl-2-oxobutanoate [mitochondrion] + CoA [mitochondrion] + 0.223362 prot_Q6C2U7 [cytoplasm] + 0.256455 prot_Q6C806 [cytoplasm] + 0.274874 prot_Q6C8C6 [cytoplasm] + 0.269561 prot_Q6C9S7 [cytoplasm] => 2-methylpropanoyl-CoA [mitochondrion] + NADH [mitochondrion] + CO2 [mitochondrion] | several | - | YALI0D08690g and YALI0F05038g and YALI0D20768g and YALI0D23815g | -
yli0046: (S)3-methyl-2-oxopentanoate dehydrogenase | NAD [mitochondrion] + (S)-3-methyl-2-oxopentanoate [mitochondrion] + CoA [mitochondrion] + 0.232919 prot_Q6C2U7 [cytoplasm] + 0.267428 prot_Q6C806 [cytoplasm] + 0.286635 prot_Q6C8C6 [cytoplasm] + 0.281095 prot_Q6C9S7 [cytoplasm] => (S)-2-methylbutanoyl-CoA [mitochondrion] + NADH [mitochondrion] + CO2 [mitochondrion] | several | - | YALI0D08690g and YALI0F05038g and YALI0D20768g and YALI0D23815g | -